One subsystem of Path2Models BMID000000141519, a genome-scale metabolic model of Escherichia coli O103:H2 (strain 12009 / EHEC): 3 reactions and 5 genes.
The model assigns no subsystems; reactions are grouped by the KEGG pathway of their KEGG reaction, so a group may be only a fragment of its pathway. Arrows are two-way because the pipeline did not curate directions.

1. L-tyrosine:2-oxoglutarate aminotransferase, EC 2.6.1.1, 2.6.1.5, 2.6.1.57, 2.6.1.9
   2-oxoglutarate + L-tyrosine zwitterion <=> 3-(4-hydroxyphenyl)pyruvate + L-glutamate  (intracellular)
   Genes: ECO103_0973 or ECO103_2500 or ECO103_4803 or MetaCyc_GJA9_4986_MONOMER

2. L-Tyrosine:oxygen oxidoreductase (deaminating), EC 1.4.3.2
   H(+) + H2O + dioxygen + L-tyrosine zwitterion <=> H(+) + NH4(+) + 3-(4-hydroxyphenyl)pyruvate + hydrogen peroxide  (intracellular)
   Genes: ECO103_0973 or ECO103_2500 or ECO103_4803

3. 4-(2-Aminoethyl)-1,2-benzenediol:oxygen oxidoreductase(deaminating)(flavin-containing), EC 1.4.3.21, 1.4.3.4, 1.4.3.6, 1.4.9.2
   H2O + dopamine + dioxygen <=> 3,4-dihydroxyphenylacetaldehyde + NH4(+) + hydrogen peroxide  (intracellular)
   Genes: ECO103_1523

Subsystem: Isoquinoline alkaloid biosynthesis